Glycerolipid metabolism in an organism or community that the file does not name
Subsystem of GCF_964246095.1 (pascalaldo/bigg_models_data), a genome-scale metabolic model of an organism or community that the file does not name. It holds 3 reactions and 3 genes.
The model file names no subsystems; reactions are grouped by the subsystem or pathway that their identifiers have in BiGG, VMH, KEGG or MetaCyc, so a group may be only a fragment of its pathway.

reaction | equation | compartment | EC | gene rule | PMID
ALCD19y: Alcohol dehydrogenase  glycerol  NADP | D-Glyceraldehyde + H+ + NADPH <-> Glycerol + NADP+ | cytosol | 1.1.1.2, 1.1.1.21, 1.1.1.372, 1.1.1.72 | CLOINNGCF_964246095_13520 | -
DHAK: Dihydroxyacetone kinase | ATP + Dihydroxyacetone -> ADP + Dihydroxyacetone phosphate + H+ | cytosol | 2.7.1.29 | CLOINNGCF_964246095_11940 | -
GLYALDDr: D-Glyceraldehyde dehydrogenase | D-Glyceraldehyde + H2O + NAD+ -> (R)-Glycerate + 2 H+ + NADH | cytosol | 1.2.1.3 | CLOINNGCF_964246095_10130 | -

Genes: CLOINNGCF_964246095_13520, CLOINNGCF_964246095_11940, CLOINNGCF_964246095_10130